Peptidoglycan Biosynthesis (SMP0509666)

Organism: Escherichia coli DORA_B_14
Category: Metabolite Pathway / Metabolic

Summary:
Peptidoglycan is a net-like polymer which surrounds the cytoplasmic membrane of most bacteria and functions to maintain cell shape and prevent rupture due to the internal turgor.In E. coli K-12, the peptidoglycan consists of glycan strands of alternating subunits of N-acetylglucosamine (GlcNAc) and N-acetylmuramic acid (MurNAc) which are cross-linked by short peptides. The pathway for constructing this net involves two cell compartments: cytoplasm and periplasmic space. The pathway starts with a beta-D-fructofuranose going through a mannose PTS permease, phosphorylating the compund and producing a beta-D-fructofuranose 6 phosphate. This compound can be obtained from the glycolysis and pyruvate dehydrogenase or from an isomerization reaction of Beta-D-glucose 6-phosphate through a glucose-6-phosphate isomerase.The compound Beta-D-fructofuranose 6 phosphate and L-Glutamine react with a glucosamine fructose-6-phosphate aminotransferase, thus producing a glucosamine 6-phosphate and a l-glutamic acid. The glucosamine 6-phosphate interacts with phosphoglucosamine mutase in a reversible reaction producing glucosamine-1P. Glucosamine-1p and acetyl coa undergo acetylation throuhg a bifunctional protein glmU releasing Coa and a hydrogen ion and producing a N-acetyl-glucosamine 1-phosphate. Glmu, being a bifunctional protein, follows catalyze the interaction of N-acetyl-glucosamine 1-phosphate, hydrogen ion and UTP into UDP-N-acetylglucosamine and pyrophosphate. UDP-N-acetylglucosamine then interacts with phosphoenolpyruvic acid and a UDP-N acetylglucosamine 1- carboxyvinyltransferase realeasing a phosphate and the compound UDP-N-acetyl-alpha-D-glucosamine-enolpyruvate. This compound undergoes a NADPH dependent reduction producing a UDP-N-acetyl-alpha-D-muramate through a UDP-N-acetylenolpyruvoylglucosamine reductase. UDP-N-acetyl-alpha-D-muramate and L-alanine react in an ATP-mediated ligation through a UDP-N-acetylmuramate-alanine ligase releasing an ADP, hydrogen ion, a phosphate and a UDP-N-acetylmuramoyl-L-alanine. This compound interacts with D-glutamic acid and ATP through UDP-N-acetylmuramoylalanine-D-glutamate ligase releasing ADP, A phosphate and UDP-N-acetylmuramoyl-L-alanyl-D-glutamate. The latter compound then interacts with meso-diaminopimelate in an ATP mediated ligation through a UDP-N-acetylmuramoylalanine-D-glutamate-2,6-diaminopimelate ligase resulting in ADP, phosphate, hydrogen ion and UDP-N-Acetylmuramoyl-L-alanyl-D-gamma-glutamyl-meso-2,6-diaminopimelate. This compound in turn with D-alanyl-D-alanine react in an ATP-mediated ligation through UDP-N-Acetylmuramoyl-tripeptide-D-alanyl-D-alanine ligase to produce UDP-N-acetyl-alpha-D-muramoyl-L-alanyl-gama-D-glutamyl-meso-2,6-diaminopimeloyl-Dalanyl-D-alanine and hydrogen ion, ADP, phosphate. UDP-N-acetyl-alpha-D-muramoyl-L-alanyl-gama-D-glutamyl-meso-2,6-diaminopimeloyl-Dalanyl-D-alanine interacts with di-trans,octa-cis-undecaprenyl phosphate through a phospho-N-acetylmuramoyl-pentapeptide-transferase, resulting in UMP and N-Acetylmuramoyl-L-alanyl-D-glutamyl-meso-2,6-diaminopimelyl-D-alanyl-D-alanine-diphosphoundecaprenol which in turn reacts with a UDP-N-acetylglucosamine through a N-acetylglucosaminyl transferase to produce a hydrogen, UDP and Undecaprenyl-diphospho-N-acetylmuramoyl-(N-acetylglucosamine)-L-alanyl-D-glutaminyl-meso-2,6-diaminopimeloyl-D-alanyl-D-alanine. This compound ends the cytoplasmic part of the pathway. Undecaprenyl-diphospho-N-acetylmuramoyl-(N-acetylglucosamine)-L-alanyl-D-glutaminyl-meso-2,6-diaminopimeloyl-D-alanyl-D-alanine is transported through a lipi II flippase. Once in the periplasmic space, the compound reacts with a penicillin binding protein 1A prodducing a peptidoglycan dimer, a hydrogen ion, and UDP. The peptidoglycan dimer then reacts with a penicillin binding protein 1B producing a peptidoglycan with D,D, cross-links and a D-alanine.

References:
PMID 14511906, PMID 2549364, PMID 1593646, PMID 6395859, PMID 18334534, PMID 7686882, PMID 8244950, PMID 9278503, PMID 16738553, PMID 8407787